Drug metabolism in Homo sapiens (part 1 of 4)
Subsystem of blankName (saracardoso/Metabolic_Models), a genome-scale metabolic model of Homo sapiens. It holds 572 reactions and 55 genes.

1. uptake of 1-OH-midazolam-glucuronide into hepatocytes
   1'-OH-midazolam-glucuronide [extracellular] -> 1'-OH-midazolam-glucuronide [cytosol]
   Evidence: PMID 17498391 Closed in the default model.

2. beta oxidation of 3-S-hydroxy-pravastatin-CoA to tatranor-CoA derivative in hepatocytes, mitochondria, EC 1.3.99.-, 4.2.1.17, 1.1.1.211, 2.3.1.16
   2 CoA + 2 FAD + 2 H2O + 2 NAD+ + 3'-S-hydroxy-pravastatin-CoA -> 2 acetyl-CoA + 2 FADH2 + 2 H+ + 2 NADH + O2 + 3'-S-hydroxy-pravastatin-tetranor-CoA  (mitochondria)
   Genes: ACADVL or HADHA or HADHB
   Evidence: PMID 1680649

3. 3HPVSTETCOAitm
   3'-S-hydroxy-pravastatin-tetranor-CoA [mitochondria] <-> 3'-S-hydroxy-pravastatin-tetranor-CoA [cytosol]

4. 3HPVSTEThc
   H2O + 3'-S-hydroxy-pravastatin-tetranor-CoA -> CoA + H+ + 3'-S-hydroxy-pravastatin-tetranor  (cytosol)

5. efflux of 3-S-hydroxy-pravastatin-tetranor into bile
   ATP [cytosol] + H2O [cytosol] + 3'-S-hydroxy-pravastatin-tetranor [cytosol] -> ADP [cytosol] + H+ [cytosol] + Pi [cytosol] + 3'-S-hydroxy-pravastatin-tetranor [extracellular]
   Genes: ABCC2 or ABCB11 or ABCG2
   Evidence: PMID 16714062, 17177112 Closed in the default model.

6. exit of 3-S-hydroxy-pravastatin-tetranor into hepatic vein
   3'-S-hydroxy-pravastatin-tetranor [cytosol] <-> 3'-S-hydroxy-pravastatin-tetranor [extracellular]
   Evidence: PMID 1680649, 11192473, 9804052, 16714062, 18563955

7. formation of 3-methoxy-acetaminophen in hepatocytes
   SAM + 3-hydroxy-acetaminophen -> H+ + SAH + 3-methoxy-acetaminophen  (cytosol)
   Evidence: PMID 6705983, 3936286, 12418493 Closed in the default model.

8. sulphation of 3-methoxy-acetaminophen in hepatocytes
   PAPS + SAH + 3-methoxy-acetaminophen -> PAP + SAM + sulphate-conjugate-3-methoxy-acetaminophen  (cytosol)
   Evidence: PMID 1026559, 11215692 Closed in the default model.

9. efflux of sulphate-conjugate-3-methoxy-acetaminophen into hepatic vein
   ATP [cytosol] + H2O [cytosol] + sulphate-conjugate-3-methoxy-acetaminophen [cytosol] -> ADP [cytosol] + H+ [cytosol] + Pi [cytosol] + sulphate-conjugate-3-methoxy-acetaminophen [extracellular]
   Evidence: PMID 1026559, 11215692 Closed in the default model.

10. 3MEACMPitr
   3-methoxy-acetaminophen [cytosol] -> 3-methoxy-acetaminophen [endoplasmic reticulum] Closed in the default model.

11. glucuronidation of 3-methoxy-acetaminophen in hepatocytes, EC 2.4.1.17
   SAH + UDP-glucuronate + 3-methoxy-acetaminophen -> SAM + UDP + glucuronide-conjugate of 3-methoxy-acetaminophen  (endoplasmic reticulum)
   Genes: UGT1A6 or UGT1A9 or UGT1A1
   Evidence: PMID 1026559, 11215692 Closed in the default model.

12. efflux of 3-OH-acetaminophen into hepatic vein
   ATP [cytosol] + H2O [cytosol] + 3-hydroxy-acetaminophen [cytosol] -> ADP [cytosol] + H+ [cytosol] + Pi [cytosol] + 3-hydroxy-acetaminophen [extracellular]
   Evidence: PMID 1026559, 11215692 Closed in the default model.

13. oxidation of 3-alpha-iso-pravastatin to 5,6-epoxy-3-alpha-iso-pravastatin in hepatocytes, EC 1.14.13.-
   H+ + NADPH + O2 + 3-alpha-iso-pravastatin -> H2O + NADP+ + 5,6-epoxy-3-alpha-iso-pravastatin  (endoplasmic reticulum)
   Genes: CYP3A4
   Evidence: PMID 9929499, 1680649, 9804052, 11192474 Closed in the default model.

14. 56EPPVSitr
   5,6-epoxy-3-alpha-iso-pravastatin [endoplasmic reticulum] -> 5,6-epoxy-3-alpha-iso-pravastatin [cytosol] Closed in the default model.

15. efflux of 5,6-epoxy-3-alpha-iso-pravastatin into bile
   ATP [cytosol] + H2O [cytosol] + 5,6-epoxy-3-alpha-iso-pravastatin [cytosol] -> ADP [cytosol] + H+ [cytosol] + Pi [cytosol] + 5,6-epoxy-3-alpha-iso-pravastatin [extracellular]
   Genes: ABCC2 or ABCB11 or ABCG2
   Evidence: PMID 16714062, 17177112 Closed in the default model.

16. exit of 5,6-epoxy-3-alpha-iso-pravastatin into hepatic vein
   5,6-epoxy-3-alpha-iso-pravastatin [cytosol] -> 5,6-epoxy-3-alpha-iso-pravastatin [extracellular]
   Evidence: PMID 1680649, 11192473, 9804052, 16714062, 18563955 Closed in the default model.

17. exit of 5-hydroxy-fluvastatin-glucuronide into hepatic vein for excretion in urine
   5-hydroxy-fluvastatin-glucuronide [cytosol] -> 5-hydroxy-fluvastatin-glucuronide [extracellular]
   Evidence: PMID 8104114, 11368292 Closed in the default model.

18. conversion of 6-beta-carboxy simvastatin lactone to acid form, EC 3.1.1.2
   H2O + 6'-beta-carboxy-simvastatin-lactone form -> H+ + 6'-beta-carboxy-simvastatin-acid form  (cytosol)
   Genes: PON3
   Evidence: PMID 1976071, 9321523 Closed in the default model.

19. efflux of 6-beta-carboxy-simvastatin-acid form into bile
   ATP [cytosol] + H2O [cytosol] + 6'-beta-carboxy-simvastatin-acid form [cytosol] -> ADP [cytosol] + H+ [cytosol] + Pi [cytosol] + 6'-beta-carboxy-simvastatin-acid form [extracellular] Closed in the default model.

20. uptake of 6-beta-hydroxy-lovastatin by hepatocytes
   6'-beta-hydroxy-lovastatin lactone form [extracellular] -> 6'-beta-hydroxy-lovastatin lactone form [cytosol]
   Evidence: PMID 16714062, 19785645 Closed in the default model.

21. conversion of lactone form of 6-beta-hydroxy-lovastatin to acid form, EC 3.1.1.2
   H2O + 6'-beta-hydroxy-lovastatin lactone form -> H+ + 6'-beta-hydroxy-lovastatin-acid form  (cytosol)
   Genes: PON3
   Evidence: PMID 7905377 Closed in the default model.

22. acid catalyzed rearrangement of 6-beta-hydroxy-lovastatin-acid form
   6'-beta-hydroxy-lovastatin-acid form -> 3'-hydroxy-iso-delta-4',5'-hydroxy acid form of lovastatin  (cytosol)
   Evidence: PMID 7905377 Closed in the default model.

23. release of 3-hydroxy-iso-delta-4,5-hydroxy acid form of lovastatin into bile
   ATP [cytosol] + H2O [cytosol] + 3'-hydroxy-iso-delta-4',5'-hydroxy acid form of lovastatin [cytosol] -> ADP [cytosol] + H+ [cytosol] + Pi [cytosol] + 3'-hydroxy-iso-delta-4',5'-hydroxy acid form of lovastatin [extracellular]
   Genes: ABCB1 Closed in the default model.

24. conversion of 6-beta-hydroxy-methyl simvastatin lactone to acid form, EC 3.1.1.2
   H2O + 6'-beta-hydroxy-methyl-simvastatin-lactone form -> H+ + 6'-beta-hydroxy-methyl-simvastatin-acid form  (cytosol)
   Genes: PON3
   Evidence: PMID 1976071, 9321523 Closed in the default model.

25. efflux of 6-beta-hydroxy-methyl-simvastatin-acid into bile
   ATP [cytosol] + H2O [cytosol] + 6'-beta-hydroxy-methyl-simvastatin-acid form [cytosol] -> ADP [cytosol] + H+ [cytosol] + Pi [cytosol] + 6'-beta-hydroxy-methyl-simvastatin-acid form [extracellular] Closed in the default model.

26. uptake of 6-exomethylene-lovastatin by hepatocytes
   6'-exomethylene-lovastatin lactone form [extracellular] -> 6'-exomethylene-lovastatin lactone form [cytosol]
   Evidence: PMID 16714062, 19785645 Closed in the default model.

27. conversion of lactone form of 6-exomethylene-lovastatin to acid form, EC 3.1.1.2
   H2O + 6'-exomethylene-lovastatin lactone form -> H+ + 6'-exomethylene-lovastatin-acid form  (cytosol)
   Genes: PON3
   Evidence: PMID 9929499, 15772423, 1929403 Closed in the default model.

28. release of 6-exomethylene-lovastatin-acid form into bile
   ATP [cytosol] + H2O [cytosol] + 6'-exomethylene-lovastatin-acid form [cytosol] -> ADP [cytosol] + H+ [cytosol] + Pi [cytosol] + 6'-exomethylene-lovastatin-acid form [extracellular]
   Genes: ABCB1 Closed in the default model.

29. exit of 6-hydroxy-fluvastatin-glucuronide into hepatic vein for excretion in urine
   6-hydroxy-fluvastatin-glucuronide [cytosol] -> 6-hydroxy-fluvastatin-glucuronide [extracellular]
   Evidence: PMID 8104114, 11368292 Closed in the default model.

30. efflux of 6-hydroxy-fluvastatin into bile for excretion into faeces
   ATP [cytosol] + H2O [cytosol] + 6-hydroxy-fluvastatin [cytosol] -> ADP [cytosol] + H+ [cytosol] + Pi [cytosol] + 6-hydroxy-fluvastatin [extracellular] Closed in the default model.

31. oxidation of 3-alpha-iso-pravastatin to 7-hydroxy-3-alpha-iso-pravastatin in hepatocytes, EC 1.14.13.-
   H+ + NADPH + O2 + 3-alpha-iso-pravastatin -> H2O + NADP+ + 7-hydroxy-3-alpha-iso-pravastatin  (endoplasmic reticulum)
   Genes: CYP3A4
   Evidence: PMID 9929499, 1680649, 9804052, 11192474 Closed in the default model.

32. 7HPVSitr
   7-hydroxy-3-alpha-iso-pravastatin [endoplasmic reticulum] -> 7-hydroxy-3-alpha-iso-pravastatin [cytosol] Closed in the default model.

33. efflux of 7-hydroxy-3-alpha-iso-pravastatin into bile
   ATP [cytosol] + H2O [cytosol] + 7-hydroxy-3-alpha-iso-pravastatin [cytosol] -> ADP [cytosol] + H+ [cytosol] + Pi [cytosol] + 7-hydroxy-3-alpha-iso-pravastatin [extracellular]
   Genes: ABCC2 or ABCB11 or ABCG2
   Evidence: PMID 16714062, 17177112 Closed in the default model.

34. exit of 7-hydroxy-3-alpha-iso-pravastatin into hepatic vein
   7-hydroxy-3-alpha-iso-pravastatin [cytosol] -> 7-hydroxy-3-alpha-iso-pravastatin [extracellular]
   Evidence: PMID 1680649, 11192473, 9804052, 16714062, 18563955 Closed in the default model.

35. uptake of allopurinol by the enterocytes
   H+ [extracellular] + allopurinol [extracellular] -> H+ [cytosol] + allopurinol [cytosol]
   Genes: SLC28A3
   Evidence: PMID 17655371 Closed in the default model.

36. oxidation of allopurinol to oxypurinol in hepatocytes, EC 1.17.3.2, 1.2.3.1
   H2O + O2 + allopurinol -> H2O2 + oxypurinol  (cytosol)
   Genes: AOX1 or XDH
   Evidence: PMID 17655371

37. conjugation of oxypurinol to oxypurinol-1-riboside
   oxypurinol + udp-ribose -> H+ + UDP + oxypurinol-1-riboside  (cytosol)
   Evidence: PMID 17655371 Closed in the default model.

38. release of oxypurinol-1-riboside into hepatic vein
   oxypurinol-1-riboside [cytosol] -> oxypurinol-1-riboside [extracellular]
   Evidence: PMID 17655371 Closed in the default model.

39. conjugation of oxypurinol to oxypurinol-7-riboside
   oxypurinol + udp-ribose -> H+ + UDP + oxypurinol-7-riboside  (cytosol)
   Evidence: PMID 17655371 Closed in the default model.

40. release of oxypurinol-7-riboside into hepatic vein
   oxypurinol-7-riboside [cytosol] -> oxypurinol-7-riboside [extracellular]
   Evidence: PMID 17655371 Closed in the default model.

41. release of oxypurinol into portal blood
   H+ [cytosol] + oxypurinol [cytosol] <-> H+ [extracellular] + oxypurinol [extracellular]
   Evidence: PMID 17655371

42. uptake of oxypurinol by hepatocytes
   oxypurinol [extracellular] -> oxypurinol [cytosol]
   Genes: SLC22A7
   Evidence: PMID 17655371 Closed in the default model.

43. uptake of allopurinol by the hepatocytes
   allopurinol [extracellular] <-> allopurinol [cytosol]
   Genes: SLC22A7
   Evidence: PMID 17655371

44. uptake of allopurinol by the enterocytes
   Na+ [extracellular] + allopurinol [extracellular] -> Na+ [cytosol] + allopurinol [cytosol]
   Genes: SLC28A2 or SLC28A1 or SLC28A3
   Evidence: PMID 14625347, 17722647 Closed in the default model.

45. efflux of AM1Ac-cyclosporine into hepatic vein
   AM1Ac (cyclosporine) [cytosol] -> AM1Ac (cyclosporine) [extracellular]
   Evidence: PMID 1788988, 8361996, 8595701, 3276417 Closed in the default model.

46. efflux of AM1c-glucuronide into bile
   ATP [cytosol] + H2O [cytosol] + AM1c-glucuronide (cyclosporine) [cytosol] -> ADP [cytosol] + H+ [cytosol] + Pi [cytosol] + AM1c-glucuronide (cyclosporine) [extracellular]
   Evidence: PMID 8361996, 8595701, 3276417, 1788988 Closed in the default model.

47. release of S-carboxy ibuprofen glucuronide into hepatic vein
   S-carboxy ibuprofen glucuronide [cytosol] -> S-carboxy ibuprofen glucuronide [extracellular]
   Evidence: PMID 9515184 Closed in the default model.

48. de-lactonization of cerivastatin-M31 to cerivastatin-M23 in hepatocytes
   H+ + H2O + SAH + cerivastatin-M31 -> SAM + cerivastatin-M23  (cytosol)
   Evidence: PMID 9172950, 11950779, 15801541 Closed in the default model.

49. efflux of cerivastatin-M23 into bile
   ATP [cytosol] + H2O [cytosol] + cerivastatin-M23 [cytosol] -> ADP [cytosol] + H+ [cytosol] + Pi [cytosol] + cerivastatin-M23 [extracellular]
   Genes: ABCG2 Closed in the default model.

50. exit of cerivastatin-M23 into hepatic vein
   cerivastatin-M23 [cytosol] -> cerivastatin-M23 [extracellular]
   Evidence: PMID 10976657 Closed in the default model.

51. exit of deoxy-fluvastatin-dinor into hepatic vein for excretion in urine
   deoxy-fluvastatin-dinor [cytosol] -> deoxy-fluvastatin-dinor [extracellular]
   Evidence: PMID 8104114, 11368292 Closed in the default model.

52. efflux of N-desisopropyl-fluvastatin into bile for excretion into faeces
   ATP [cytosol] + H2O [cytosol] + N-desisopropyl-fluvastatin [cytosol] -> ADP [cytosol] + H+ [cytosol] + Pi [cytosol] + N-desisopropyl-fluvastatin [extracellular] Closed in the default model.

53. efflux of 31-O-Desmethyl,19-Hydroxy,37, 39-Epoxy-tacrolimus into bile
   ATP [cytosol] + H2O [cytosol] + 31-O-Desmethyl,19-Hydroxy,37, 39-Epoxy-tacrolimus [cytosol] -> ADP [cytosol] + H+ [cytosol] + Pi [cytosol] + 31-O-Desmethyl,19-Hydroxy,37, 39-Epoxy-tacrolimus [extracellular]
   Evidence: PMID 10348790, 17965516, 12190331, 7534100 Closed in the default model.

54. exit of 31-O-Desmethyl,19-Hydroxy,37, 39-Epoxy-tacrolimus into hepatic vein
   31-O-Desmethyl,19-Hydroxy,37, 39-Epoxy-tacrolimus [cytosol] -> 31-O-Desmethyl,19-Hydroxy,37, 39-Epoxy-tacrolimus [extracellular]
   Evidence: PMID 10348790, 17965516, 12190331, 7534100 Closed in the default model.

55. exit of des-isopropyl-dihydro-fluvastatin-tetranor-glucuronide into hepatic vein for excretion in urine
   des-isopropyl-dihydro-fluvastatin-tetranor-glucuronide [cytosol] -> des-isopropyl-dihydro-fluvastatin-tetranor-glucuronide [extracellular]
   Evidence: PMID 8104114, 11368292 Closed in the default model.

56. exit of des-isopropyl-dihydro-fluvastatin-tetranor into hepatic vein for excretion in urine
   des-isopropyl-dihydro-fluvastatin-tetranor [cytosol] -> des-isopropyl-dihydro-fluvastatin-tetranor [extracellular]
   Evidence: PMID 8104114, 11368292 Closed in the default model.

57. efflux of glucuronide-conjugate of 3-methoxy-acetaminophen into hepatic vein
   ATP [cytosol] + H2O [cytosol] + glucuronide-conjugate of 3-methoxy-acetaminophen [cytosol] -> ADP [cytosol] + H+ [cytosol] + Pi [cytosol] + glucuronide-conjugate of 3-methoxy-acetaminophen [extracellular]
   Evidence: PMID 1026559, 11215692 Closed in the default model.

58. efflux of glucuronide-thiomethyl-acetaminophen conjugate into hepatic vein
   ATP [cytosol] + H2O [cytosol] + glucuronide-thiomethyl-acetaminophen conjugate [cytosol] -> ADP [cytosol] + H+ [cytosol] + Pi [cytosol] + glucuronide-thiomethyl-acetaminophen conjugate [extracellular]
   Evidence: PMID 1026559, 11215692 Closed in the default model.

59. uptake of ibuprofen-R into hepatocytes
   urate [cytosol] + ibuprofen-R [extracellular] -> urate [extracellular] + ibuprofen-R [cytosol]
   Evidence: PMID 9918568, 21389119, 10462545, 18309312, 12883891 Closed in the default model.

60. thioesterification of ibuprofen_R in hepatocytes, EC 6.2.1.3
   ATP + CoA + ibuprofen-R -> AMP + PPi + ibuprofen-CoA-R form  (cytosol)
   Genes: ACSL1
   Evidence: PMID 10725307, 1859831, 8381432, 18988084 Closed in the default model.

61. chiral conversion of R to S form of iburpofen in hepatocytes, EC 5.1.99.4
   ibuprofen-CoA-R form -> ibuprofen-CoA-S form  (cytosol)
   Genes: AMACR
   Evidence: PMID 8381432, 19949916 Closed in the default model.

62. hydrolysis of ibuprofen-CoA in hepatocytes, EC 3.1.2.2, 3.1.2.27, 3.1.2.-
   H2O + ibuprofen-CoA-S form -> CoA + H+ + ibuprofen-S  (cytosol)
   Genes: ACOT8 or ACOT2 or ACOT11 or ACOT4
   Evidence: PMID 9299485 Closed in the default model.

63. biliary excretion of ibuprofen from hepatocytes
   ATP [cytosol] + H2O [cytosol] + ibuprofen-S [cytosol] -> ADP [cytosol] + H+ [cytosol] + Pi [cytosol] + ibuprofen-S [extracellular]
   Evidence: PMID 20032540 Closed in the default model.

64. uptake of ibuprofen-S into hepatocytes
   urate [cytosol] + ibuprofen-S [extracellular] -> urate [extracellular] + ibuprofen-S [cytosol]
   Evidence: PMID 9918568, 21389119, 10462545, 18309312, 12883891 Closed in the default model.

65. IBUP_Sitr
   ibuprofen-S [cytosol] -> ibuprofen-S [endoplasmic reticulum] Closed in the default model.

66. glucuronidation of ibuprofen in hepatocytes, EC 2.4.1.17
   UDP-glucuronate + ibuprofen-S -> UDP + ibuprofen acyl glucuronide  (endoplasmic reticulum)
   Genes: UGT2B7 or UGT1A9 or UGT1A3
   Evidence: PMID 21862693, 11154740, 10836148, 20926620 Closed in the default model.

67. IBUPGLUCitr
   ibuprofen acyl glucuronide [endoplasmic reticulum] -> ibuprofen acyl glucuronide [cytosol] Closed in the default model.

68. release of iboprofen acyl glucuronides into the portal blood
   ATP [cytosol] + H2O [cytosol] + ibuprofen acyl glucuronide [cytosol] -> ADP [cytosol] + H+ [cytosol] + Pi [cytosol] + ibuprofen acyl glucuronide [extracellular]
   Evidence: PMID 19889793 Closed in the default model.

69. uptake of ibuprofen acyl glucuronide into hepatocytes
   ibuprofen acyl glucuronide [extracellular] -> ibuprofen acyl glucuronide [cytosol] Closed in the default model.

70. oxidation of S-ibuprofen to 1-hydroxy ibuprofen, EC 1.14.13.-
   H+ + NADPH + O2 + ibuprofen-S -> H2O + NADP+ + 1-hydroxy S-ibuprofen  (endoplasmic reticulum)
   Genes: CYP2C9
   Evidence: PMID 12296989 Closed in the default model.

71. glucuronidation of 1-hydroxy ibuprofen, EC 2.4.1.17
   UDP-glucuronate + 1-hydroxy S-ibuprofen -> UDP + 1-hydroxy S-ibuprofen-glucuronide  (endoplasmic reticulum)
   Genes: UGT2B7 or UGT1A9 or UGT1A3
   Evidence: PMID 9515184 Closed in the default model.

72. 1HIBUPGLUitr
   1-hydroxy S-ibuprofen-glucuronide [endoplasmic reticulum] -> 1-hydroxy S-ibuprofen-glucuronide [cytosol] Closed in the default model.

73. release of 1-hydroxy S-ibuprofen-glucuronide into hepatic vein
   1-hydroxy S-ibuprofen-glucuronide [cytosol] -> 1-hydroxy S-ibuprofen-glucuronide [extracellular]
   Evidence: PMID 9515184 Closed in the default model.

74. 1HIBUP_Sitr
   1-hydroxy S-ibuprofen [endoplasmic reticulum] -> 1-hydroxy S-ibuprofen [cytosol] Closed in the default model.

75. release of 1-hydroxy-ibuprofen into hepatic vein
   1-hydroxy S-ibuprofen [cytosol] -> 1-hydroxy S-ibuprofen [extracellular]
   Evidence: PMID 9515184 Closed in the default model.

76. oxidation of S-ibuprofen to 2-hydroxy-ibuprofen in heaptocytes, EC 1.14.13.-, 1.14.14.1
   H+ + NADPH + O2 + ibuprofen-S -> H2O + NADP+ + 2-hydroxy-S-ibuprofen  (endoplasmic reticulum)
   Genes: CYP2C9 or CYP2C8 or CYP3A4 or CYP2C19
   Evidence: PMID 9296349, 12296989, 18787056 Closed in the default model.

77. glucuronidation of S-2-hydroxy ibuprofen, EC 2.4.1.17
   UDP-glucuronate + 2-hydroxy-S-ibuprofen -> UDP + 2-hydroxy S-ibuprofen-glucuronide  (endoplasmic reticulum)
   Genes: UGT2B7 or UGT1A9 or UGT1A3
   Evidence: PMID 9515184 Closed in the default model.

78. 2HIBUPGLUC_Sitr
   2-hydroxy S-ibuprofen-glucuronide [endoplasmic reticulum] -> 2-hydroxy S-ibuprofen-glucuronide [cytosol] Closed in the default model.

79. release of 2-hydroxy S-ibuprofen-glucuronide into hepatic vein
   2-hydroxy S-ibuprofen-glucuronide [cytosol] -> 2-hydroxy S-ibuprofen-glucuronide [extracellular]
   Evidence: PMID 9515184 Closed in the default model.

80. 2HIBUP_Sitr
   2-hydroxy-S-ibuprofen [endoplasmic reticulum] -> 2-hydroxy-S-ibuprofen [cytosol] Closed in the default model.

81. release of S-2-hydroxy-ibuprofen into hepatic vein
   2-hydroxy-S-ibuprofen [cytosol] -> 2-hydroxy-S-ibuprofen [extracellular]
   Evidence: PMID 9515184 Closed in the default model.

82. oxidation of S-ibuprofen to 3-hydroxy-ibuprofen in heaptocytes, EC 1.14.13.-, 1.14.14.1
   H+ + NADPH + O2 + ibuprofen-S -> H2O + NADP+ + 3-hydroxy S-ibuprofen  (endoplasmic reticulum)
   Genes: CYP2C9 or CYP2C8 or CYP3A4 or CYP2C19
   Evidence: PMID 9296349, 18787056 Closed in the default model.

83. glucuronidation of S-3-hydroxy ibuprofen, EC 2.4.1.17
   UDP-glucuronate + 3-hydroxy S-ibuprofen -> UDP + 3-hydroxy S-ibuprofen-glucuronide  (endoplasmic reticulum)
   Genes: UGT2B7 or UGT1A9 or UGT1A3
   Evidence: PMID 9515184 Closed in the default model.

84. 3HIBUPGLUC_Sitr
   3-hydroxy S-ibuprofen-glucuronide [endoplasmic reticulum] -> 3-hydroxy S-ibuprofen-glucuronide [cytosol] Closed in the default model.

85. release of 3-hydroxy S-ibuprofen-glucuronide into hepatic vein
   3-hydroxy S-ibuprofen-glucuronide [cytosol] -> 3-hydroxy S-ibuprofen-glucuronide [extracellular]
   Evidence: PMID 9515184 Closed in the default model.

86. 3HIBUP_Sitr
   3-hydroxy S-ibuprofen [endoplasmic reticulum] -> 3-hydroxy S-ibuprofen [cytosol] Closed in the default model.

87. release of S-3-hydroxy-ibuprofen into hepatic vein
   3-hydroxy S-ibuprofen [cytosol] -> 3-hydroxy S-ibuprofen [extracellular]
   Evidence: PMID 9515184 Closed in the default model.

88. oxidation of S-3-hydroxy ibuprofen to S-carboxy ibuprofen, EC 1.14.13.-
   O2 + 3-hydroxy S-ibuprofen -> H+ + H2O + S-carboxy ibuprofen  (cytosol)
   Genes: CYP2C9
   Evidence: PMID 9515184, 12296989, 9296349 Closed in the default model.

89. release of S-carboxy ibuprofen into hepatic vein
   S-carboxy ibuprofen [cytosol] -> S-carboxy ibuprofen [extracellular]
   Evidence: PMID 9515184 Closed in the default model.

90. CARIBUP_Sitr
   S-carboxy ibuprofen [cytosol] -> S-carboxy ibuprofen [endoplasmic reticulum] Closed in the default model.

91. glucuronidation of S-carboxy ibuprofen, EC 2.4.1.17
   UDP-glucuronate + S-carboxy ibuprofen -> UDP + S-carboxy ibuprofen glucuronide  (endoplasmic reticulum)
   Genes: UGT2B7 or UGT1A9 or UGT1A3
   Evidence: PMID 9515184 Closed in the default model.

92. passive diffusion of ibuprofen_S
   ibuprofen-S [extracellular] -> ibuprofen-S [cytosol]
   Evidence: PMID 20726987 Closed in the default model.

93. taurine conjugation of S-ibuprofen
   taurine + ibuprofen-CoA-S form -> CoA + H+ + taurine conjugate of S-ibuprofen  (cytosol) Closed in the default model.

94. release of taurine conjugate of S-ibuprofen into hepatic vein
   taurine conjugate of S-ibuprofen [cytosol] -> taurine conjugate of S-ibuprofen [extracellular]
   Evidence: PMID 9515184 Closed in the default model.

95. IBUP_Ritr
   ibuprofen-R [cytosol] -> ibuprofen-R [endoplasmic reticulum] Closed in the default model.

96. oxidation of R-ibuprofen to 2-hydroxy-ibuprofen in heaptocytes, EC 1.14.13.-, 1.14.14.1
   H+ + NADPH + O2 + ibuprofen-R -> H2O + NADP+ + 2-hydroxy-R-ibuprofen  (endoplasmic reticulum)
   Genes: CYP2C9 or CYP2C8 or CYP3A4 or CYP2C19
   Evidence: PMID 9296349, 18787056 Closed in the default model.

97. 2HIBUP_Ritr
   2-hydroxy-R-ibuprofen [endoplasmic reticulum] -> 2-hydroxy-R-ibuprofen [cytosol] Closed in the default model.

98. release of R-2-hydroxy-ibuprofen into hepatic vein
   2-hydroxy-R-ibuprofen [cytosol] -> 2-hydroxy-R-ibuprofen [extracellular]
   Evidence: PMID 9515184 Closed in the default model.

99. oxidation of R-ibuprofen to 3-hydroxy-ibuprofen in heaptocytes, EC 1.14.13.-, 1.14.14.1
   H+ + NADPH + O2 + ibuprofen-R -> H2O + NADP+ + 3-hydroxy R-ibuprofen  (endoplasmic reticulum)
   Genes: CYP2C9 or CYP2C8 or CYP3A4 or CYP2C19
   Evidence: PMID 9296349, 18787056 Closed in the default model.

100. 3HIBUP_Ritr
   3-hydroxy R-ibuprofen [endoplasmic reticulum] -> 3-hydroxy R-ibuprofen [cytosol] Closed in the default model.

101. release of R-3-hydroxy-ibuprofen into hepatic vein
   3-hydroxy R-ibuprofen [cytosol] -> 3-hydroxy R-ibuprofen [extracellular]
   Evidence: PMID 9515184 Closed in the default model.

102. oxidation of R-3-hydroxy ibuprofen to R-carboxy ibuprofen, EC 1.14.13.-
   O2 + 3-hydroxy R-ibuprofen -> H+ + H2O + R-carboxy ibuprofen  (cytosol)
   Genes: CYP2C9
   Evidence: PMID 9515184, 12296989, 9296349 Closed in the default model.

103. release of R-carboxy ibuprofen into hepatic vein
   R-carboxy ibuprofen [cytosol] -> R-carboxy ibuprofen [extracellular]
   Evidence: PMID 9515184 Closed in the default model.

104. passive diffusion of ibuprofen_R
   ibuprofen-R [extracellular] -> ibuprofen-R [cytosol]
   Evidence: PMID 20726987 Closed in the default model.

105. uptake of Losartan-E3174 into hepatocytes via diffusion
   Losartan-E3174/ losartan-M6 [extracellular] -> Losartan-E3174/ losartan-M6 [cytosol]
   Evidence: PMID 16029066 Closed in the default model.

106. efflux of Losartan-N1-glucuronide into hepatic vein
   Losartan-N1-glucuronide [cytosol] -> Losartan-N1-glucuronide [extracellular]
   Evidence: PMID 9918907, 16029066, 9518174, 1352222 Closed in the default model.

107. efflux of Losartan-M1 into hepatic vein
   Losartan-M1 [cytosol] -> Losartan-M1 [extracellular]
   Evidence: PMID 9918907, 16029066, 9518174, 1352222 Closed in the default model.

108. efflux of Losartan-M2 into hepatic vein
   Losartan-M2 [cytosol] -> Losartan-M2 [extracellular]
   Evidence: PMID 9918907, 16029066, 9518174, 1352222 Closed in the default model.

109. efflux of Losartan-M4 (glucuronide derivative) into hepatic vein
   Losartan-M4 (glucuronide derivative) [cytosol] -> Losartan-M4 (glucuronide derivative) [extracellular]
   Evidence: PMID 9918907, 16029066, 9518174, 1352222 Closed in the default model.

110. efflux of Losartan-M5 into hepatic vein
   Losartan-M5 [cytosol] -> Losartan-M5 [extracellular]
   Evidence: PMID 9918907, 16029066, 9518174, 1352222 Closed in the default model.

111. uptake of Losartan-N2-glucuronide / Losartan-M7 into hepatocytes via diffusion
   Losartan-N2-glucuronide / Losartan-M7 [extracellular] -> Losartan-N2-glucuronide / Losartan-M7 [cytosol]
   Evidence: PMID 16029066 Closed in the default model.

112. efflux of N-desmethyl-rosuvastatin into bile
   ATP [cytosol] + H2O [cytosol] + N-desmethyl-rosuvastatin [cytosol] -> ADP [cytosol] + H+ [cytosol] + Pi [cytosol] + N-desmethyl-rosuvastatin [extracellular]
   Genes: ABCG2 Closed in the default model.

113. oxidation of nifepine to nitropyridine metabolite in hepatocytes
   NADP+ + nifedipine -> H+ + NADPH + Nitropyridine metabolite of nifedipine  (cytosol)
   Evidence: PMID 3203042, 12814972, 3609112
   MetaNetX MNXR159779 Closed in the default model.

114. exit of nitropyridine metabolite of nifedipine into portal vein
   Nitropyridine metabolite of nifedipine [cytosol] -> Nitropyridine metabolite of nifedipine [extracellular]
   Evidence: PMID 3203042 Closed in the default model.

115. NFDNPYitr
   Nitropyridine metabolite of nifedipine [cytosol] -> Nitropyridine metabolite of nifedipine [endoplasmic reticulum] Closed in the default model.

116. demethylation of nitropyridine metabolite of nifedipine in hepatocytes
   SAH + Nitropyridine metabolite of nifedipine -> SAM + acid metabolite of nifedipine  (endoplasmic reticulum)
   Evidence: PMID 3203042, 12814972, 3609112 Closed in the default model.

117. oxidation of acid metabolite of nifedipine in hepatocytes, EC 1.14.13.-, 1.14.14.1
   H+ + NADPH + O2 + acid metabolite of nifedipine -> H2O + NADP+ + hydroxy metabolite of nifedipine  (endoplasmic reticulum)
   Genes: CYP3A5 or CYP3A4
   Evidence: PMID 3203042, 12814972, 3609112 Closed in the default model.

118. NFDOHitr
   hydroxy metabolite of nifedipine [endoplasmic reticulum] -> hydroxy metabolite of nifedipine [cytosol] Closed in the default model.

119. lactonization of hydroxy metabolite of nifedipine in hepatocytes
   H+ + hydroxy metabolite of nifedipine -> H2O + lactone form of nifedipine  (cytosol)
   Evidence: PMID 3203042, 12814972, 3609112 Closed in the default model.

120. exit of lactone form of nifedipine into portal vein
   lactone form of nifedipine [cytosol] -> lactone form of nifedipine [extracellular]
   Evidence: PMID 3203042 Closed in the default model.

121. exit of hydroxy metabolite of nifedipine into portal vein
   hydroxy metabolite of nifedipine [cytosol] -> hydroxy metabolite of nifedipine [extracellular]
   Evidence: PMID 3203042 Closed in the default model.

122. NFDACitr
   acid metabolite of nifedipine [endoplasmic reticulum] -> acid metabolite of nifedipine [cytosol] Closed in the default model.

123. exit of acid metabolite of nifedipine into portal vein
   acid metabolite of nifedipine [cytosol] -> acid metabolite of nifedipine [extracellular]
   Evidence: PMID 3203042 Closed in the default model.

124. efflux of pitavastatin-M3 into bile
   ATP [cytosol] + H2O [cytosol] + pitavastatin-M3 [cytosol] -> ADP [cytosol] + H+ [cytosol] + Pi [cytosol] + pitavastatin-M3 [extracellular]
   Genes: ABCG2 Closed in the default model.

125. efflux of rosuvastatin-5S-lactone into bile
   ATP [cytosol] + H2O [cytosol] + rosuvastatin-5S-lactone [cytosol] -> ADP [cytosol] + H+ [cytosol] + Pi [cytosol] + rosuvastatin-5S-lactone [extracellular]
   Genes: ABCG2 Closed in the default model.

126. conversion of lactone to open acid form of rosuvastatin, EC 3.1.1.81
   2 H2O + rosuvastatin-5S-lactone -> 2 H+ + rosuvastatin  (cytosol)
   Genes: PON3
   Evidence: PMID 14693307, 11256847, 22108655, 11950779, 15801541 Closed in the default model.

127. efflux of rosuvastatin by BCRP from the enterocytes into lumen
   ATP [cytosol] + H2O [cytosol] + rosuvastatin [cytosol] -> ADP [cytosol] + H+ [cytosol] + Pi [cytosol] + rosuvastatin [extracellular]
   Genes: ABCG2 Closed in the default model.

128. exit of rosuvastatin into hepatic vein
   rosuvastatin [cytosol] <-> rosuvastatin [extracellular]
   Evidence: PMID 11256847, 14693307

129. uptake of rosuvastatin by enterocytes
   HCO3- [cytosol] + rosuvastatin [extracellular] <-> HCO3- [extracellular] + rosuvastatin [cytosol]
   Genes: SLCO1A2 or SLCO2B1

130. uptake of 2-hydroxy-atorvastatin-acid into hepatocytes
   HCO3- [cytosol] + 2-hydroxy-atorvastatin-acid / ortho-hydroxy-atorvastatin acid [extracellular] <-> HCO3- [extracellular] + 2-hydroxy-atorvastatin-acid / ortho-hydroxy-atorvastatin acid [cytosol]
   Genes: SLCO1B1 or SLCO2B1

131. uptake of 2-hydroxy-atorvastatin-lactone into hepatocytes
   HCO3- [cytosol] + 2-hydroxy-atorvastatin-lactone / ortho-hydroxy-atorvastatin lactone [extracellular] <-> HCO3- [extracellular] + 2-hydroxy-atorvastatin-lactone / ortho-hydroxy-atorvastatin lactone [cytosol]
   Genes: SLCO1B1 or SLCO2B1

132. uptake of 3-alpha-5-beta-dihydroxy pravastatin by hepatocytes
   HCO3- [cytosol] + 3'-alpha,5'beta-dihydroxy-pravastatin / 3'-alpha5'beta6'beta-trihydroxy pravastatin [extracellular] <-> HCO3- [extracellular] + 3'-alpha,5'beta-dihydroxy-pravastatin / 3'-alpha5'beta6'beta-trihydroxy pravastatin [cytosol]
   Genes: SLCO1B1 or SLCO2B1
   Evidence: PMID 17177112

133. uptake of 3-hydroxy pravastatin by hepatocytes
   HCO3- [cytosol] + 3'-S-hydroxy-pravastatin [extracellular] <-> HCO3- [extracellular] + 3'-S-hydroxy-pravastatin [cytosol]
   Genes: SLCO1B1 or SLCO2B1
   Evidence: PMID 17177112

134. uptake of 3-alpha-iso-pravastatin by hepatocytes
   HCO3- [cytosol] + 3-alpha-iso-pravastatin [extracellular] <-> HCO3- [extracellular] + 3-alpha-iso-pravastatin [cytosol]
   Genes: SLCO1B1 or SLCO2B1
   Evidence: PMID 17177112

135. uptake of 4-hydroxy-atorvastatin-acid into hepatocytes
   HCO3- [cytosol] + 4-hydroxy-atorvastatin-acid / para-hydroxy-atorvastatin acid [extracellular] <-> HCO3- [extracellular] + 4-hydroxy-atorvastatin-acid / para-hydroxy-atorvastatin acid [cytosol]
   Genes: SLCO1B1 or SLCO2B1

136. uptake of 4-hydroxy-atorvastatin-lactone into hepatocytes
   HCO3- [cytosol] + 4-hydroxy-atorvastatin-lactone / para-hydroxy-atorvastatin lactone [extracellular] <-> HCO3- [extracellular] + 4-hydroxy-atorvastatin-lactone / para-hydroxy-atorvastatin lactone [cytosol]
   Genes: SLCO1B1 or SLCO2B1

137. uptake of 6-epi-pravastatin by hepatocytes
   HCO3- [cytosol] + 6-epipravastatin [extracellular] <-> HCO3- [extracellular] + 6-epipravastatin [cytosol]
   Genes: SLCO1B1 or SLCO2B1
   Evidence: PMID 17177112

138. uptake of atorvastatin by enterocytes
   HCO3- [cytosol] + atorvastatin-acid [extracellular] <-> HCO3- [extracellular] + atorvastatin-acid [cytosol]
   Genes: SLCO2B1

139. uptake of atorvastatin-lactone into hepatocytes
   HCO3- [cytosol] + atorvastatin-lactone [extracellular] <-> HCO3- [extracellular] + atorvastatin-lactone [cytosol]
   Genes: SLCO1B1 or SLCO2B1

140. uptake of fluvastatin by enterocytes
   HCO3- [cytosol] + fluvastatin [extracellular] <-> HCO3- [extracellular] + fluvastatin [cytosol]
   Genes: SLCO2B1

141. uptake of pitavastatin by enterocytes
   HCO3- [cytosol] + pitavastatin [extracellular] <-> HCO3- [extracellular] + pitavastatin [cytosol]
   Genes: SLCO1A2 or SLCO2B1

142. uptake of pravastatin by enterocytes
   HCO3- [cytosol] + pravastatin [extracellular] <-> HCO3- [extracellular] + pravastatin [cytosol]
   Genes: SLCO2B1
   Evidence: PMID 12724351

143. isomerization of pravastatin to 3-alpha-iso-pravastatin in hepatocytes
   pravastatin -> 3-alpha-iso-pravastatin  (cytosol)
   Evidence: PMID 9929499, 1680649, 11192473, 9804052 Closed in the default model.